. (ModelSEED/MicrobiomeNotebooks): genome-scale metabolic model of an organism or community that the file does not name
File Megasphaera-DSMZ-102144-MAF-2 in the GitHub repository ModelSEED/MicrobiomeNotebooks.

The model has 1131 reactions, 1109 metabolites and 750 genes. Metabolites by compartment: cytosol 1008, extracellular 101.
The model file names no subsystems; reactions are grouped by the subsystem or pathway that their identifiers have in BiGG, VMH, KEGG or MetaCyc, so a group may be only a fragment of its pathway.

Subsystems (reactions, genes):
- Reactions with no subsystem: 210, 198
- Exchange and demand reactions: 105, 0
- Transport: 104, 104
- Purine metabolism: 59, 39
- Pyrimidine metabolism: 48, 32
- Porphyrin and chlorophyll metabolism: 31, 19
- Fatty acid biosynthesis: 27, 10
- Phenylalanine, tyrosine and tryptophan biosynthesis: 24, 23
- Cysteine and methionine metabolism: 22, 25
- Glycine, serine and threonine metabolism: 20, 25
- Arginine and proline metabolism: 19, 18
- Fatty acid elongation: 18, 4
- Lipopolysaccharide biosynthesis: 18, 18
- Nicotinate and nicotinamide metabolism: 17, 18
- Glycolysis / Gluconeogenesis: 16, 31
- Folate biosynthesis: 15, 14
- Methane metabolism: 15, 4
- Pentose and glucuronate interconversions: 14, 19
- Pantothenate and CoA biosynthesis: 13, 11
- Alanine, aspartate and glutamate metabolism: 13, 27
- Valine, leucine and isoleucine biosynthesis: 13, 10
- Lysine biosynthesis: 12, 11
- Pentose phosphate pathway: 12, 12
- Galactose metabolism: 11, 9
- Fatty Acid Degradation: 11, 10
- Amino sugar and nucleotide sugar metabolism: 11, 8
- Terpenoid backbone biosynthesis: 11, 8
- Histidine metabolism: 10, 11
- Riboflavin metabolism: 10, 5
- One carbon pool by folate: 10, 7
- Thiamine metabolism: 9, 8
- Citrate cycle (TCA cycle): 8, 10
- Fructose and mannose metabolism: 8, 8
- Vitamin B6 metabolism: 8, 6
- Propanoate metabolism: 8, 21
- Glycerophospholipid metabolism: 7, 1
- Peptidoglycan biosynthesis: 6, 6
- Streptomycin biosynthesis: 6, 6
- Glyoxylate and dicarboxylate metabolism: 6, 16
- Pyruvate metabolism: 6, 6
- biotin biosynthesis I: 6, 4
- methanofuran biosynthesis: 6, 0
- Glycerolipid metabolism: 5, 9
- Valine, leucine and isoleucine degradation: 5, 4
- Tyrosine metabolism: 5, 4
- molybdenum cofactor biosynthesis: 5, 6
- Lysine degradation: 4, 6
- Phenylalanine metabolism: 4, 17
- Starch and sucrose metabolism: 4, 3
- Butanoate metabolism: 4, 8
- Nitrogen metabolism: 4, 3
- archaetidylserine and archaetidylethanolamine biosynthesis: 4, 0
- superpathway of chorismate metabolism: 3, 4
- Taurine and hypotaurine metabolism: 3, 2
- D-Glutamine and D-glutamate metabolism: 3, 3
- Tryptophan metabolism: 3, 3
- beta-Alanine metabolism: 3, 3
- Benzoate degradation: 2, 6
- Lipid A-core biosynthesis (E. coli K-12): 2, 2
- Phosphonate and phosphinate metabolism: 2, 3
- Carbon fixation in photosynthetic organisms: 2, 4
- Aminobenzoate degradation: 2, 2
- Biotin metabolism: 2, 1
- Ubiquinone and other terpenoid-quinone biosynthesis: 2, 12
- Glutathione metabolism: 2, 6
- D-Alanine metabolism: 2, 3
- long-chain fatty acid activation: 2, 1
- thiazole biosynthesis II (aerobic bacteria): 2, 2
- bis(guanylyl molybdenum cofactor) biosynthesis: 2, 1
- tetrahydromethanopterin biosynthesis: 2, 2
- coenzyme M biosynthesis I: 2, 0
- archaetidylinositol biosynthesis: 2, 0
- superpathway of (Kdo)2-lipid A biosynthesis: 1, 1
- (aminomethyl)phosphonate degradation: 1, 2
- Ascorbate and aldarate metabolism: 1, 4
- poly(ribitol phosphate) wall teichoic acid biosynthesis I (B. subtilis): 1, 1
- Cyanoamino acid metabolism: 1, 2
- L-lysine biosynthesis I: 1, 2
- glycerol degradation I: 1, 1
- catechol degradation to beta-ketoadipate: 1, 1
- Butirosin and neomycin biosynthesis: 1, 1
- rubber biosynthesis: 1, 1
- glycerol degradation V: 1, 4
- heterolactic fermentation: 1, 1
- superpathway of methylglyoxal degradation: 1, 1
- ophiobolin F biosynthesis: 1, 2
- Sulfur metabolism: 1, 1
- enterobacterial common antigen biosynthesis: 1, 1
- Selenocompound metabolism: 1, 1
- pyruvate fermentation to hexanol (engineered): 1, 5
- Styrene degradation: 1, 1
- 9-decynoate biosynthesis: 1, 2
- sedoheptulose bisphosphate bypass: 1, 1
- lactate biosynthesis (archaea): 1, 1
- cytidylyl molybdenum cofactor biosynthesis: 1, 1
- S-methyl-5'-thioadenosine degradation III: 1, 1
- superpathway of branched chain amino acid biosynthesis: 1, 1
- nitrate reduction I (denitrification): 1, 1
- thiamine diphosphate biosynthesis I (E. coli): 1, 1
- thiazole biosynthesis I (facultative anaerobic bacteria): 1, 1
- guanylyl molybdenum cofactor biosynthesis: 1, 1
- methylerythritol phosphate pathway I: 1, 1
- 4-hydroxyphenylacetate degradation: 1, 1
- Entner-Doudoroff pathway III (semi-phosphorylative): 1, 1
- thioredoxin pathway: 1, 1
- glycogen degradation I: 1, 1
- thiazole component of thiamine diphosphate biosynthesis I: 1, 3
- phosphopantothenate biosynthesis III (archaebacteria): 1, 1
- aminopropanol phosphate biosynthesis II: 1, 0
- L-lysine degradation VII: 1, 0
- L-lysine degradation VI: 1, 0

Biomass reaction GramNegativeBiomass: 0.0332 DNA + 0.6256 Protein + 0.2202 mRNA + 0.00548423 CoM + 0.00548423 5-O-({[(2S)-1-{[(1S)-1-carboxylato-4-{[(1S)-1-carboxylato-4-{[(1S)-1,3-dicarboxylatopropyl]amino}-4-oxobutyl]amino}-4-oxobutyl]amino}-1-oxopropan-2-yl]oxy}phosphinato)-1-deoxy-1-(8-hydroxy-2,4-dioxo-2H-pyrimido[4,5-b]quinolin-3-id-10(4H)-yl)-D-ribitol + 0.00548423 Calomide + 0.00548423 HTP + 0.00548423 Tetrahydrofolate + 0.00548423 Acetyl-CoA + 0.00548423 CoA + 0.00548423 NAD + 0.00548423 NADH + 0.00548423 NADP + 0.00548423 NADPH + 0.00548423 Succinyl-CoA + 0.00548423 methanofuran b + 0.00548423 Putrescine + 0.00548423 Spermidine + 0.00548423 ACP + 0.0106068 2,3-bis-O-geranylgeranyl-sn-glycero-1-phosphoethanolamine + 0.0106068 (2S)-2,3-bis{[(3R,7R,11R)-3,7,11,15-tetramethylhexadecyl]oxy}propyl (1S,2R,3S,4S,5R,6R)-2,3,4,6-tetrahydroxy-5-(phosphonatooxy)cyclohexyl phosphate + 0.0106068 2,3-O-diphytanyl-sn-glycero-1-phospho-myo-inositol + 0.0106068 2,3-O-phytanyl-sn-glycero-1-phosphoethanolamine + 0.0106068 (2S,8S,12E,16E,20E)-2-azaniumyl-13,17,21,25-tetramethyl-5-oxido-8-{[(2E,6E,10E)-3,7,11,15-tetramethylhexadeca-2,6,10,14-tetraen-1-yl]oxy}-4,6,10-trioxa-5-phosphahexacosa-12,16,20,24-tetraen-1-oate 5-oxide + 0.0106068 (2S,8S,13R,17R,21R)-2-azaniumyl-13,17,21,25-tetramethyl-5-oxido-8-{[(3R,7R,11R)-3,7,11,15-tetramethylhexadecyl]oxy}-4,6,10-trioxa-5-phosphahexacosan-1-oate 5-oxide + 0.00432681 UDP-glucose + 0.00432681 UDP-galactose + 0.00432681 UDP-N-acetyl-D-galactosamine + 0.00432681 UDPglucuronate + 40 ATP + 40 H2O => 0.00548423 Dimethylbenzimidazole + 0.00548423 Cobinamide + 39.9945 ADP + 0.00548423 apo-ACP + 39.9945 Phosphate + 40 H+ + Biomass